ARA (lmarmiesse/TIMViz): NAD/NADH phosphorylation and dephosphorylation
Organism: Arabidopsis thaliana
6 reactions and 83 genes.

1. RXN-7703
   H2O + NADPH → NADH + pI  (cytosol)

2. NADH-KINASE-RXN, EC 2.7.1.86
   NADH + ATP → H+ + ADP + NADPH  (cytosol)
   Genes: NADK1 or NADK3

3. NADH-DEHYDROG-A-RXN, EC 1.6.5.3
   Ubiquinones [inner membrane (sensu Gram-negative Bacteria)] + 5 H+ [cytosol] + NADH [cytosol] ⇌ 4 H+ [periplasmic space (sensu Gram-negative Bacteria)] + NAD+ [cytosol] + Ubiquinols [inner membrane (sensu Gram-negative Bacteria)]
   Genes: CI51 or AT2G02050 or FRO1 or AT1G49140 or EMB1467 or ATMG00070 or ATMG00516 or ATMG01120 or AT4G02580 or AT5G11770 or AT1G79010 or AT3G03100 or nad7 or ATMG00060 or ATMG00665 or ATMG00513 or AT5G52840 or AT3G08610 or GAMMA CAL2 or AT3G12260 or AT4G16450 or GAMMA CA3 or GAMMA CA2 or AT3G57785 or GAMMA CAL1 or AT2G31490 or AT2G47690 or AT2G42310 or AT2G33220 or AT2G27730 or AT4G20150 or nad4 or NDB4 or nad4L or GAMMA CA1 or ATMG00990 or ndhG or NDB1 or ndhH or ndhC or ndhI or NDB3 or ndhF or NDA1 or ndhE or nad6 or EMB1467 or CI51 or AT2G20360 or AT4G02580 or AT1G79010 or AT5G11770 or FRO1 or AT2G33220 or AT3G03100 or AT3G12260 or AT2G02050 or AT4G16450 or AT2G47690 or AT3G08610 or AT5G52840 or ATMG00070 or AT1G49140 or nad7 or ATMG00060 or ATMG00665 or ATMG00513 or ATMG00516 or ATMG01120 or GAMMA CA3 or GAMMA CA2 or GAMMA CAL2 or GAMMA CAL1 or AT3G57785 or AT2G42310 or AT2G27730 or AT2G31490 or AT4G20150 or ndhJ or ATMG01320 or ATMG00285 or ndhA or ndhK or NDA2 or AT1G16700 or AT2G07785 or ATCG01250 or ATCG00890 or ATMG01275 or AT2G07689 or AT2G07751 or NDB2 or GQT-2683 or GQT-2317 or GQT-2082 or GQT-1941 or GQT-1548 or GQT-1430 or GQT-1425 or GQT-1424 or GQT-1140 or GQT-781 or GQT-754 or GQT-711 or GQT-591 or GQT-305 or GQT-270 or GQT-51 or GQT-20 or CI51 or AT2G02050 or FRO1 or AT1G49140 or EMB1467 or ATMG00070 or ATMG00516 or ATMG01120 or AT4G02580 or AT5G11770 or AT1G79010 or AT3G03100 or nad7 or ATMG00060 or ATMG00665 or ATMG00513 or AT5G52840 or AT3G08610 or GAMMA CAL2 or AT3G12260 or AT4G16450 or GAMMA CA3 or GAMMA CA2 or AT3G57785 or GAMMA CAL1 or AT2G31490 or AT2G47690 or AT2G42310 or AT2G33220 or AT2G27730 or AT4G20150 or nad4 or NDB4 or nad4L or GAMMA CA1 or ATMG00990 or ndhG or NDB1 or ndhH or ndhC or ndhI or NDB3 or ndhF or NDA1 or ndhE or nad6 or EMB1467 or CI51 or AT2G20360 or AT4G02580 or AT1G79010 or AT5G11770 or FRO1 or AT2G33220 or AT3G03100 or AT3G12260 or AT2G02050 or AT4G16450 or AT2G47690 or AT3G08610 or AT5G52840 or ATMG00070 or AT1G49140 or nad7 or ATMG00060 or ATMG00665 or ATMG00513 or ATMG00516 or ATMG01120 or GAMMA CA3 or GAMMA CA2 or GAMMA CAL2 or GAMMA CAL1 or AT3G57785 or AT2G42310 or AT2G27730 or AT2G31490 or AT4G20150 or ndhJ or ATMG01320 or ATMG00285 or ndhA or ndhK or NDA2 or AT1G16700 or AT2G07785 or ATCG01250 or ATCG00890 or ATMG01275 or AT2G07689 or AT2G07751 or NDB2 or GQT-2683 or GQT-2317 or GQT-2082 or GQT-1941 or GQT-1548 or GQT-1430 or GQT-1425 or GQT-1424 or GQT-1140 or GQT-781 or GQT-754 or GQT-711 or GQT-591 or GQT-305 or GQT-270 or GQT-51 or GQT-20 or CI51 or AT2G02050 or FRO1 or AT1G49140 or EMB1467 or ATMG00070 or ATMG00516 or ATMG01120 or AT4G02580 or AT5G11770 or AT1G79010 or AT3G03100 or nad7 or ATMG00060 or ATMG00665 or ATMG00513 or AT5G52840 or AT3G08610 or GAMMA CAL2 or AT3G12260 or AT4G16450 or GAMMA CA3 or GAMMA CA2 or AT3G57785 or GAMMA CAL1 or AT2G31490 or AT2G47690 or AT2G42310 or AT2G33220 or AT2G27730 or AT4G20150 or nad4 or NDB4 or nad4L or GAMMA CA1 or ATMG00990 or ndhG or NDB1 or ndhH or ndhC or ndhI or NDB3 or ndhF or NDA1 or ndhE or nad6 or EMB1467 or CI51 or AT2G20360 or AT4G02580 or AT1G79010 or AT5G11770 or FRO1 or AT2G33220 or AT3G03100 or AT3G12260 or AT2G02050 or AT4G16450 or AT2G47690 or AT3G08610 or AT5G52840 or ATMG00070 or AT1G49140 or nad7 or ATMG00060 or ATMG00665 or ATMG00513 or ATMG00516 or ATMG01120 or GAMMA CA3 or GAMMA CA2 or GAMMA CAL2 or GAMMA CAL1 or AT3G57785 or AT2G42310 or AT2G27730 or AT2G31490 or AT4G20150 or ndhJ or ATMG01320 or ATMG00285 or ndhA or ndhK or NDA2 or AT1G16700 or AT2G07785 or ATCG01250 or ATCG00890 or ATMG01275 or AT2G07689 or AT2G07751 or NDB2 or GQT-2683 or GQT-2317 or GQT-2082 or GQT-1941 or GQT-1548 or GQT-1430 or GQT-1425 or GQT-1424 or GQT-1140 or GQT-781 or GQT-754 or GQT-711 or GQT-591 or GQT-305 or GQT-270 or GQT-51 or GQT-20

4. NAD-KIN-RXN, EC 2.7.1.23
   NAD+ + ATP → H+ + ADP + NADP+  (cytosol)
   Genes: GQT-1835 or GQT-1798 or NADK1 or NADK2

5. NADP phosphatase
   H2O + NADP+ → NAD+ + pI  (cytosol)

6. PYRNUTRANSHYDROGEN-RXN, EC 1.6.1.1
   NADPH + NAD+ → NADH + NADP+  (cytosol)